A KEGG organism pathway
Organism: Neorhizobium galegae bv. officinalis bv. officinalis HAMBI 1141 (Prokaryotes > Bacteria > Alphaproteobacteria > Neorhizobium)
The steps and any description are KEGG's general ones. This genome's genes are matched to them by orthology.

[Reaction sequence 1]
Step 1: Acetyl-[acyl-carrier protein] + Malonyl-[acyl-carrier protein] => Acetoacetyl-[acp]. Acetyl-[acyl-carrier protein] + Malonyl-[acyl-carrier protein] <=> Acetoacetyl-[acp] + CO2 + Acyl-carrier protein (R04355, EC 2.3.1.179, 2.3.1.41). Catalysed by 3-oxoacyl-[acyl-carrier-protein] synthase I: RG1141_CH41490; 3-oxoacyl-[acyl-carrier-protein] synthase II: RG1141_CH10240, RG1141_CH19410, RG1141_CH19420, RG1141_CH21910.
Step 2: Acetoacetyl-[acp] => (3R)-3-Hydroxybutanoyl-[acyl-carrier protein]. (3R)-3-Hydroxybutanoyl-[acyl-carrier protein] + NADP+ <=> Acetoacetyl-[acp] + NADPH + H+ (R04533, EC 1.1.1.100). Catalysed by 3-oxoacyl-[acyl-carrier protein] reductase: RG1141_CH08980, RG1141_CH10220, RG1141_CH22330, RG1141_CH30880, RG1141_PA04600, RG1141_PA08000, RG1141_PA08430, RG1141_PA11920, RG1141_PA12250, RG1141_PA14160, RG1141_PB01200.
Step 3: (3R)-3-Hydroxybutanoyl-[acyl-carrier protein] => But-2-enoyl-[acyl-carrier protein]. (3R)-3-Hydroxybutanoyl-[acyl-carrier protein] <=> But-2-enoyl-[acyl-carrier protein] + H2O (R04428, EC 4.2.1.59). Catalysed by 3-hydroxyacyl-[acyl-carrier protein] dehydratase / trans-2-decenoyl-[acyl-carrier protein] isomerase: RG1141_CH41500; 3-hydroxyacyl-[acyl-carrier-protein] dehydratase: fabZ (RG1141_CH15420), RG1141_CH19430.
Step 4: But-2-enoyl-[acyl-carrier protein] => Butyryl-[acp]. Butyryl-[acp] + NAD+ <=> But-2-enoyl-[acyl-carrier protein] + NADH + H+ (R04429, EC 1.3.1.9). Catalysed by enoyl-[acyl-carrier protein] reductase I: RG1141_CH05900, RG1141_CH41480. Alternatively: Butyryl-[acp] + NADP+ <=> But-2-enoyl-[acyl-carrier protein] + NADPH + H+ (R04430, EC 1.3.1.10). Catalysed by enoyl-[acyl-carrier protein] reductase I: RG1141_CH05900, RG1141_CH41480.
Step 5: Butyryl-[acp] + Malonyl-[acyl-carrier protein] => 3-Oxohexanoyl-[acp]. Butyryl-[acp] + Malonyl-[acyl-carrier protein] <=> 3-Oxohexanoyl-[acp] + CO2 + Acyl-carrier protein (R04952, EC 2.3.1.179, 2.3.1.41). Catalysed by 3-oxoacyl-[acyl-carrier-protein] synthase I: RG1141_CH41490; 3-oxoacyl-[acyl-carrier-protein] synthase II: RG1141_CH10240, RG1141_CH19410, RG1141_CH19420, RG1141_CH21910.
Step 6: 3-Oxohexanoyl-[acp] => (3R)-3-Hydroxyhexanoyl-[acyl-carrier protein]. (3R)-3-Hydroxyhexanoyl-[acyl-carrier protein] + NADP+ <=> 3-Oxohexanoyl-[acp] + NADPH + H+ (R04953, EC 1.1.1.100). Catalysed by 3-oxoacyl-[acyl-carrier protein] reductase: RG1141_CH08980, RG1141_CH10220, RG1141_CH22330, RG1141_CH30880, RG1141_PA04600, RG1141_PA08000, RG1141_PA08430, RG1141_PA11920, RG1141_PA12250, RG1141_PA14160, RG1141_PB01200.
Step 7: (3R)-3-Hydroxyhexanoyl-[acyl-carrier protein] => trans-Hex-2-enoyl-[acp]. (3R)-3-Hydroxyhexanoyl-[acyl-carrier protein] <=> trans-Hex-2-enoyl-[acp] + H2O (R04954, EC 4.2.1.59). Catalysed by 3-hydroxyacyl-[acyl-carrier protein] dehydratase / trans-2-decenoyl-[acyl-carrier protein] isomerase: RG1141_CH41500; 3-hydroxyacyl-[acyl-carrier-protein] dehydratase: fabZ, RG1141_CH19430.
Step 8: trans-Hex-2-enoyl-[acp] => Hexanoyl-[acp]. Hexanoyl-[acp] + NAD+ <=> trans-Hex-2-enoyl-[acp] + NADH + H+ (R04955, EC 1.3.1.9). Catalysed by enoyl-[acyl-carrier protein] reductase I: RG1141_CH05900, RG1141_CH41480. Alternatively: Hexanoyl-[acp] + NADP+ <=> trans-Hex-2-enoyl-[acp] + NADPH + H+ (R04956, EC 1.3.1.10). Catalysed by enoyl-[acyl-carrier protein] reductase I: RG1141_CH05900, RG1141_CH41480.
Step 9: Hexanoyl-[acp] + Malonyl-[acyl-carrier protein] => 3-Oxooctanoyl-[acp]. Hexanoyl-[acp] + Malonyl-[acyl-carrier protein] <=> 3-Oxooctanoyl-[acp] + CO2 + Acyl-carrier protein (R04957, EC 2.3.1.179, 2.3.1.41). Catalysed by 3-oxoacyl-[acyl-carrier-protein] synthase I: RG1141_CH41490; 3-oxoacyl-[acyl-carrier-protein] synthase II: RG1141_CH10240, RG1141_CH19410, RG1141_CH19420, RG1141_CH21910.
Step 10: 3-Oxooctanoyl-[acp] => (3R)-3-Hydroxyoctanoyl-[acyl-carrier protein]. (3R)-3-Hydroxyoctanoyl-[acyl-carrier protein] + NADP+ <=> 3-Oxooctanoyl-[acp] + NADPH + H+ (R04536, EC 1.1.1.100). Catalysed by 3-oxoacyl-[acyl-carrier protein] reductase: RG1141_CH08980, RG1141_CH10220, RG1141_CH22330, RG1141_CH30880, RG1141_PA04600, RG1141_PA08000, RG1141_PA08430, RG1141_PA11920, RG1141_PA12250, RG1141_PA14160, RG1141_PB01200.
Step 11: (3R)-3-Hydroxyoctanoyl-[acyl-carrier protein] => trans-Oct-2-enoyl-[acp]. (3R)-3-Hydroxyoctanoyl-[acyl-carrier protein] <=> trans-Oct-2-enoyl-[acp] + H2O (R04537, EC 4.2.1.59). Catalysed by 3-hydroxyacyl-[acyl-carrier protein] dehydratase / trans-2-decenoyl-[acyl-carrier protein] isomerase: RG1141_CH41500; 3-hydroxyacyl-[acyl-carrier-protein] dehydratase: fabZ, RG1141_CH19430.
Step 12: trans-Oct-2-enoyl-[acp] => Octanoyl-[acp]. Octanoyl-[acp] + NAD+ <=> trans-Oct-2-enoyl-[acp] + NADH + H+ (R04958, EC 1.3.1.9). Catalysed by enoyl-[acyl-carrier protein] reductase I: RG1141_CH05900, RG1141_CH41480. Alternatively: Octanoyl-[acp] + NADP+ <=> trans-Oct-2-enoyl-[acp] + NADPH + H+ (R04959, EC 1.3.1.10). Catalysed by enoyl-[acyl-carrier protein] reductase I: RG1141_CH05900, RG1141_CH41480.
Step 13: Octanoyl-[acp] + Malonyl-[acyl-carrier protein] => 3-Oxodecanoyl-[acp]. Octanoyl-[acp] + Malonyl-[acyl-carrier protein] <=> 3-Oxodecanoyl-[acp] + CO2 + Acyl-carrier protein (R04960, EC 2.3.1.179, 2.3.1.41). Catalysed by 3-oxoacyl-[acyl-carrier-protein] synthase I: RG1141_CH41490; 3-oxoacyl-[acyl-carrier-protein] synthase II: RG1141_CH10240, RG1141_CH19410, RG1141_CH19420, RG1141_CH21910.
Step 14: 3-Oxodecanoyl-[acp] => (3R)-3-Hydroxydecanoyl-[acyl-carrier protein]. (3R)-3-Hydroxydecanoyl-[acyl-carrier protein] + NADP+ <=> 3-Oxodecanoyl-[acp] + NADPH (R04534, EC 1.1.1.100). Catalysed by 3-oxoacyl-[acyl-carrier protein] reductase: RG1141_CH08980, RG1141_CH10220, RG1141_CH22330, RG1141_CH30880, RG1141_PA04600, RG1141_PA08000, RG1141_PA08430, RG1141_PA11920, RG1141_PA12250, RG1141_PA14160, RG1141_PB01200.
Step 15: (3R)-3-Hydroxydecanoyl-[acyl-carrier protein] => trans-Dec-2-enoyl-[acp]. (3R)-3-Hydroxydecanoyl-[acyl-carrier protein] <=> trans-Dec-2-enoyl-[acp] + H2O (R04535, EC 4.2.1.59). Catalysed by 3-hydroxyacyl-[acyl-carrier protein] dehydratase / trans-2-decenoyl-[acyl-carrier protein] isomerase: RG1141_CH41500; 3-hydroxyacyl-[acyl-carrier-protein] dehydratase: fabZ, RG1141_CH19430.
Step 16: trans-Dec-2-enoyl-[acp] => Decanoyl-[acp]. Decanoyl-[acp] + NAD+ <=> trans-Dec-2-enoyl-[acp] + NADH + H+ (R04961, EC 1.3.1.9). Catalysed by enoyl-[acyl-carrier protein] reductase I: RG1141_CH05900, RG1141_CH41480. Alternatively: Decanoyl-[acp] + NADP+ <=> trans-Dec-2-enoyl-[acp] + NADPH + H+ (R04962, EC 1.3.1.10). Catalysed by enoyl-[acyl-carrier protein] reductase I: RG1141_CH05900, RG1141_CH41480.
Step 17: Decanoyl-[acp] + Malonyl-[acyl-carrier protein] => 3-Oxododecanoyl-[acp]. Decanoyl-[acp] + Malonyl-[acyl-carrier protein] <=> 3-Oxododecanoyl-[acp] + CO2 + Acyl-carrier protein (R04963, EC 2.3.1.179, 2.3.1.41). Catalysed by 3-oxoacyl-[acyl-carrier-protein] synthase I: RG1141_CH41490; 3-oxoacyl-[acyl-carrier-protein] synthase II: RG1141_CH10240, RG1141_CH19410, RG1141_CH19420, RG1141_CH21910.
Step 18: 3-Oxododecanoyl-[acp] => (3R)-3-Hydroxydodecanoyl-[acyl-carrier protein]. (3R)-3-Hydroxydodecanoyl-[acyl-carrier protein] + NADP+ <=> 3-Oxododecanoyl-[acp] + NADPH + H+ (R04964, EC 1.1.1.100). Catalysed by 3-oxoacyl-[acyl-carrier protein] reductase: RG1141_CH08980, RG1141_CH10220, RG1141_CH22330, RG1141_CH30880, RG1141_PA04600, RG1141_PA08000, RG1141_PA08430, RG1141_PA11920, RG1141_PA12250, RG1141_PA14160, RG1141_PB01200.
Step 19: (3R)-3-Hydroxydodecanoyl-[acyl-carrier protein] => trans-Dodec-2-enoyl-[acp]. (3R)-3-Hydroxydodecanoyl-[acyl-carrier protein] <=> trans-Dodec-2-enoyl-[acp] + H2O (R04965, EC 4.2.1.59). Catalysed by 3-hydroxyacyl-[acyl-carrier protein] dehydratase / trans-2-decenoyl-[acyl-carrier protein] isomerase: RG1141_CH41500; 3-hydroxyacyl-[acyl-carrier-protein] dehydratase: fabZ, RG1141_CH19430.
Step 20: trans-Dodec-2-enoyl-[acp] => Dodecanoyl-[acyl-carrier protein]. Dodecanoyl-[acyl-carrier protein] + NAD+ <=> trans-Dodec-2-enoyl-[acp] + NADH + H+ (R04724, EC 1.3.1.9). Catalysed by enoyl-[acyl-carrier protein] reductase I: RG1141_CH05900, RG1141_CH41480. Alternatively: Dodecanoyl-[acyl-carrier protein] + NADP+ <=> trans-Dodec-2-enoyl-[acp] + NADPH + H+ (R04725, EC 1.3.1.10). Catalysed by enoyl-[acyl-carrier protein] reductase I: RG1141_CH05900, RG1141_CH41480.
Step 21: Dodecanoyl-[acyl-carrier protein] + Malonyl-[acyl-carrier protein] => 3-Oxotetradecanoyl-[acp]. Dodecanoyl-[acyl-carrier protein] + Malonyl-[acyl-carrier protein] <=> 3-Oxotetradecanoyl-[acp] + CO2 + Acyl-carrier protein (R04726, EC 2.3.1.179, 2.3.1.41). Catalysed by 3-oxoacyl-[acyl-carrier-protein] synthase I: RG1141_CH41490; 3-oxoacyl-[acyl-carrier-protein] synthase II: RG1141_CH10240, RG1141_CH19410, RG1141_CH19420, RG1141_CH21910.
Step 22: 3-Oxotetradecanoyl-[acp] => (3R)-3-Hydroxytetradecanoyl-[acyl-carrier protein]. (3R)-3-Hydroxytetradecanoyl-[acyl-carrier protein] + NADP+ <=> 3-Oxotetradecanoyl-[acp] + NADPH + H+ (R04566, EC 1.1.1.100). Catalysed by 3-oxoacyl-[acyl-carrier protein] reductase: RG1141_CH08980, RG1141_CH10220, RG1141_CH22330, RG1141_CH30880, RG1141_PA04600, RG1141_PA08000, RG1141_PA08430, RG1141_PA11920, RG1141_PA12250, RG1141_PA14160, RG1141_PB01200.
Step 23: (3R)-3-Hydroxytetradecanoyl-[acyl-carrier protein] => trans-Tetradec-2-enoyl-[acp]. (3R)-3-Hydroxytetradecanoyl-[acyl-carrier protein] <=> trans-Tetradec-2-enoyl-[acp] + H2O (R04568, EC 4.2.1.59). Catalysed by 3-hydroxyacyl-[acyl-carrier protein] dehydratase / trans-2-decenoyl-[acyl-carrier protein] isomerase: RG1141_CH41500; 3-hydroxyacyl-[acyl-carrier-protein] dehydratase: fabZ, RG1141_CH19430.
Step 24: trans-Tetradec-2-enoyl-[acp] => Tetradecanoyl-[acp]. Tetradecanoyl-[acp] + NAD+ <=> trans-Tetradec-2-enoyl-[acp] + NADH + H+ (R04966, EC 1.3.1.9). Catalysed by enoyl-[acyl-carrier protein] reductase I: RG1141_CH05900, RG1141_CH41480. Alternatively: Tetradecanoyl-[acp] + NADP+ <=> trans-Tetradec-2-enoyl-[acp] + NADPH + H+ (R04967, EC 1.3.1.10). Catalysed by enoyl-[acyl-carrier protein] reductase I: RG1141_CH05900, RG1141_CH41480.
Step 25: Tetradecanoyl-[acp] + Malonyl-[acyl-carrier protein] => 3-Oxohexadecanoyl-[acp]. Tetradecanoyl-[acp] + Malonyl-[acyl-carrier protein] <=> 3-Oxohexadecanoyl-[acp] + CO2 + Acyl-carrier protein (R04968, EC 2.3.1.179, 2.3.1.41). Catalysed by 3-oxoacyl-[acyl-carrier-protein] synthase I: RG1141_CH41490; 3-oxoacyl-[acyl-carrier-protein] synthase II: RG1141_CH10240, RG1141_CH19410, RG1141_CH19420, RG1141_CH21910.
Step 26: 3-Oxohexadecanoyl-[acp] => (3R)-3-Hydroxypalmitoyl-[acyl-carrier protein]. (3R)-3-Hydroxypalmitoyl-[acyl-carrier protein] + NADP+ <=> 3-Oxohexadecanoyl-[acp] + NADPH + H+ (R04543, EC 1.1.1.100). Catalysed by 3-oxoacyl-[acyl-carrier protein] reductase: RG1141_CH08980, RG1141_CH10220, RG1141_CH22330, RG1141_CH30880, RG1141_PA04600, RG1141_PA08000, RG1141_PA08430, RG1141_PA11920, RG1141_PA12250, RG1141_PA14160, RG1141_PB01200.
Step 27: (3R)-3-Hydroxypalmitoyl-[acyl-carrier protein] => trans-Hexadec-2-enoyl-[acp]. (3R)-3-Hydroxypalmitoyl-[acyl-carrier protein] <=> trans-Hexadec-2-enoyl-[acp] + H2O (R04544, EC 4.2.1.59). Catalysed by 3-hydroxyacyl-[acyl-carrier protein] dehydratase / trans-2-decenoyl-[acyl-carrier protein] isomerase: RG1141_CH41500; 3-hydroxyacyl-[acyl-carrier-protein] dehydratase: fabZ, RG1141_CH19430.
Step 28: trans-Hexadec-2-enoyl-[acp] => Hexadecanoyl-[acp]. Hexadecanoyl-[acp] + NAD+ <=> trans-Hexadec-2-enoyl-[acp] + NADH + H+ (R04969, EC 1.3.1.9). Catalysed by enoyl-[acyl-carrier protein] reductase I: RG1141_CH05900, RG1141_CH41480. Alternatively: Hexadecanoyl-[acp] + NADP+ <=> trans-Hexadec-2-enoyl-[acp] + NADPH + H+ (R04970, EC 1.3.1.10). Catalysed by enoyl-[acyl-carrier protein] reductase I: RG1141_CH05900, RG1141_CH41480.

[Reaction sequence 2 (genes listed for only part of it)]
Step 1: Acetyl-CoA => Malonyl-CoA. ATP + Acetyl-CoA + HCO3- <=> ADP + Orthophosphate + Malonyl-CoA (R00742, EC 6.4.1.2). Catalysed by acetyl-CoA carboxylase, biotin carboxylase subunit: RG1141_CH12390, RG1141_PA03280; acetyl-CoA carboxylase carboxyl transferase subunit alpha: RG1141_CH35600; acetyl-CoA carboxylase carboxyl transferase subunit beta: RG1141_CH40070; acetyl-CoA carboxylase biotin carboxyl carrier protein: RG1141_CH12400, RG1141_PA03270.
Step 2: Malonyl-CoA => Malonyl-[acyl-carrier protein]. Malonyl-CoA + Acyl-carrier protein <=> CoA + Malonyl-[acyl-carrier protein] (R01626, EC 2.3.1.39). Catalysed by [acyl-carrier-protein] S-malonyltransferase: RG1141_CH10210.
Step 3: From the substrate of step 1: Acetyl-CoA => Acetyl-[acyl-carrier protein]. Reaction R01624. No gene is listed for this step.
Step 4: Acetyl-[acyl-carrier protein] + Malonyl-[acyl-carrier protein] => Acetoacetyl-[acp]. Reaction R04355 (RG1141_CH41490, RG1141_CH10240, RG1141_CH19410, RG1141_CH19420, RG1141_CH21910), as in step 1 of reaction sequence 1.
- Alternative to steps 3-4: Acetyl-CoA + Malonyl-[acyl-carrier protein] => Acetoacetyl-[acp]. Acetyl-CoA + Malonyl-[acyl-carrier protein] <=> Acetoacetyl-[acp] + CoA + CO2 (R10707, EC 2.3.1.180). Catalysed by 3-oxoacyl-[acyl-carrier-protein] synthase III: RG1141_CH11110.

[Reaction sequence 3 (genes listed for only part of it)]
Step 1: Palmitoyl-CoA => trans-Hexadec-2-enoyl-CoA. Palmitoyl-CoA + FAD <=> trans-Hexadec-2-enoyl-CoA + FADH2 (R01279, EC 1.3.8.7). Catalysed by acyl-CoA dehydrogenase: RG1141_CH38290, RG1141_CH38780.
Step 2: trans-Hexadec-2-enoyl-CoA <=> (S)-3-Hydroxyhexadecanoyl-CoA. (S)-3-Hydroxyhexadecanoyl-CoA <=> trans-Hexadec-2-enoyl-CoA + H2O (R04738, EC 4.2.1.17). Catalysed by enoyl-CoA hydratase: RG1141_CH45230; 3-hydroxyacyl-CoA dehydrogenase / enoyl-CoA hydratase / 3-hydroxybutyryl-CoA epimerase: RG1141_PA05190.
Step 3: (S)-3-Hydroxyhexadecanoyl-CoA <=> 3-Oxopalmitoyl-CoA. (S)-3-Hydroxyhexadecanoyl-CoA + NAD+ <=> 3-Oxopalmitoyl-CoA + NADH + H+ (R04737, EC 1.1.1.35). Catalysed by 3-hydroxyacyl-CoA dehydrogenase / enoyl-CoA hydratase / 3-hydroxybutyryl-CoA epimerase: RG1141_PA05190; 3-hydroxyacyl-CoA dehydrogenase: RG1141_CH38320.
Step 4: 3-Oxopalmitoyl-CoA <=> Tetradecanoyl-CoA + Acetyl-CoA. Reaction R03991. No gene is listed for this step.
Step 5: Tetradecanoyl-CoA => trans-Tetradec-2-enoyl-CoA. Tetradecanoyl-CoA + FAD <=> trans-Tetradec-2-enoyl-CoA + FADH2 (R03990, EC 1.3.8.7). Catalysed by acyl-CoA dehydrogenase: RG1141_CH38290, RG1141_CH38780.
Step 6: trans-Tetradec-2-enoyl-CoA <=> (S)-3-Hydroxytetradecanoyl-CoA. (S)-3-Hydroxytetradecanoyl-CoA <=> trans-Tetradec-2-enoyl-CoA + H2O (R04740, EC 4.2.1.17). Catalysed by enoyl-CoA hydratase: RG1141_CH45230; 3-hydroxyacyl-CoA dehydrogenase / enoyl-CoA hydratase / 3-hydroxybutyryl-CoA epimerase: RG1141_PA05190.
Step 7: (S)-3-Hydroxytetradecanoyl-CoA <=> 3-Oxotetradecanoyl-CoA. (S)-3-Hydroxytetradecanoyl-CoA + NAD+ <=> 3-Oxotetradecanoyl-CoA + NADH (R04739, EC 1.1.1.35). Catalysed by 3-hydroxyacyl-CoA dehydrogenase / enoyl-CoA hydratase / 3-hydroxybutyryl-CoA epimerase: RG1141_PA05190; 3-hydroxyacyl-CoA dehydrogenase: RG1141_CH38320.
Step 8: 3-Oxotetradecanoyl-CoA <=> Lauroyl-CoA + Acetyl-CoA. Reaction R03858. No gene is listed for this step.
Step 9: Lauroyl-CoA => 2-trans-Dodecenoyl-CoA. Lauroyl-CoA + FAD <=> 2-trans-Dodecenoyl-CoA + FADH2 (R03857, EC 1.3.8.7). Catalysed by acyl-CoA dehydrogenase: RG1141_CH38290, RG1141_CH38780.
Step 10: 2-trans-Dodecenoyl-CoA <=> (S)-3-Hydroxydodecanoyl-CoA. (S)-3-Hydroxydodecanoyl-CoA <=> 2-trans-Dodecenoyl-CoA + H2O (R04170, EC 4.2.1.17). Catalysed by enoyl-CoA hydratase: RG1141_CH45230; 3-hydroxyacyl-CoA dehydrogenase / enoyl-CoA hydratase / 3-hydroxybutyryl-CoA epimerase: RG1141_PA05190.
Step 11: (S)-3-Hydroxydodecanoyl-CoA <=> 3-Oxododecanoyl-CoA. (S)-3-Hydroxydodecanoyl-CoA + NAD+ <=> 3-Oxododecanoyl-CoA + NADH + H+ (R04741, EC 1.1.1.35). Catalysed by 3-hydroxyacyl-CoA dehydrogenase / enoyl-CoA hydratase / 3-hydroxybutyryl-CoA epimerase: RG1141_PA05190; 3-hydroxyacyl-CoA dehydrogenase: RG1141_CH38320.
Step 12: 3-Oxododecanoyl-CoA <=> Decanoyl-CoA + Acetyl-CoA. Reaction R04742. No gene is listed for this step.
Step 13: Decanoyl-CoA => trans-Dec-2-enoyl-CoA. Decanoyl-CoA + FAD <=> trans-Dec-2-enoyl-CoA + FADH2 (R04754, EC 1.3.8.7). Catalysed by acyl-CoA dehydrogenase: RG1141_CH38290, RG1141_CH38780.
Step 14: trans-Dec-2-enoyl-CoA <=> (S)-Hydroxydecanoyl-CoA. (S)-Hydroxydecanoyl-CoA <=> trans-Dec-2-enoyl-CoA + H2O (R04744, EC 4.2.1.17). Catalysed by enoyl-CoA hydratase: RG1141_CH45230; 3-hydroxyacyl-CoA dehydrogenase / enoyl-CoA hydratase / 3-hydroxybutyryl-CoA epimerase: RG1141_PA05190.
Step 15: (S)-Hydroxydecanoyl-CoA <=> 3-Oxodecanoyl-CoA. (S)-Hydroxydecanoyl-CoA + NAD+ <=> 3-Oxodecanoyl-CoA + NADH + H+ (R04743, EC 1.1.1.35). Catalysed by 3-hydroxyacyl-CoA dehydrogenase: RG1141_CH38320.
Step 16: 3-Oxodecanoyl-CoA <=> Octanoyl-CoA + Acetyl-CoA. Reaction R03778. No gene is listed for this step.
Step 17: Octanoyl-CoA => trans-Oct-2-enoyl-CoA. Octanoyl-CoA + FAD <=> trans-Oct-2-enoyl-CoA + FADH2 (R03777, EC 1.3.8.7). Catalysed by acyl-CoA dehydrogenase: RG1141_CH38290, RG1141_CH38780.
Step 18: trans-Oct-2-enoyl-CoA <=> (S)-3-Hydroxyoctanoyl-CoA. (S)-3-Hydroxyoctanoyl-CoA <=> trans-Oct-2-enoyl-CoA + H2O (R04746, EC 4.2.1.17). Catalysed by enoyl-CoA hydratase: RG1141_CH45230; 3-hydroxyacyl-CoA dehydrogenase / enoyl-CoA hydratase / 3-hydroxybutyryl-CoA epimerase: RG1141_PA05190.
Step 19: (S)-3-Hydroxyoctanoyl-CoA <=> 3-Oxooctanoyl-CoA. (S)-3-Hydroxyoctanoyl-CoA + NAD+ <=> 3-Oxooctanoyl-CoA + NADH + H+ (R04745, EC 1.1.1.35). Catalysed by 3-hydroxyacyl-CoA dehydrogenase / enoyl-CoA hydratase / 3-hydroxybutyryl-CoA epimerase: RG1141_PA05190; 3-hydroxyacyl-CoA dehydrogenase: RG1141_CH38320.
Step 20: 3-Oxooctanoyl-CoA <=> Hexanoyl-CoA + Acetyl-CoA. Reaction R04747. No gene is listed for this step.
Step 21: Hexanoyl-CoA => trans-Hex-2-enoyl-CoA. Hexanoyl-CoA + FAD <=> trans-Hex-2-enoyl-CoA + FADH2 (R04751, EC 1.3.8.7). Catalysed by acyl-CoA dehydrogenase: RG1141_CH38290, RG1141_CH38780.
Step 22: trans-Hex-2-enoyl-CoA <=> (S)-Hydroxyhexanoyl-CoA. (S)-Hydroxyhexanoyl-CoA <=> trans-Hex-2-enoyl-CoA + H2O (R04749, EC 4.2.1.17). Catalysed by enoyl-CoA hydratase: RG1141_CH45230; 3-hydroxyacyl-CoA dehydrogenase / enoyl-CoA hydratase / 3-hydroxybutyryl-CoA epimerase: RG1141_PA05190.
Step 23: (S)-Hydroxyhexanoyl-CoA <=> 3-Oxohexanoyl-CoA. (S)-Hydroxyhexanoyl-CoA + NAD+ <=> 3-Oxohexanoyl-CoA + NADH + H+ (R04748, EC 1.1.1.35). Catalysed by 3-hydroxyacyl-CoA dehydrogenase / enoyl-CoA hydratase / 3-hydroxybutyryl-CoA epimerase: RG1141_PA05190; 3-hydroxyacyl-CoA dehydrogenase: RG1141_CH38320.
Step 24: 3-Oxohexanoyl-CoA <=> Butanoyl-CoA + Acetyl-CoA. Acetyl-CoA + Butanoyl-CoA <=> CoA + 3-Oxohexanoyl-CoA (R01177, EC 2.3.1.9). Catalysed by acetyl-CoA C-acetyltransferase: RG1141_CH21900, RG1141_CH37360, RG1141_CH37680, RG1141_PA05180.
Step 25: Butanoyl-CoA <=> Crotonoyl-CoA. Butanoyl-CoA + FAD <=> FADH2 + Crotonoyl-CoA (R01175, EC 1.3.8.7). Catalysed by acyl-CoA dehydrogenase: RG1141_CH38290, RG1141_CH38780.
Step 26: Crotonoyl-CoA <=> (S)-3-Hydroxybutanoyl-CoA. (S)-3-Hydroxybutanoyl-CoA <=> Crotonoyl-CoA + H2O (R03026, EC 4.2.1.17). Catalysed by enoyl-CoA hydratase: RG1141_CH45230; 3-hydroxyacyl-CoA dehydrogenase / enoyl-CoA hydratase / 3-hydroxybutyryl-CoA epimerase: RG1141_PA05190.
Step 27: (S)-3-Hydroxybutanoyl-CoA <=> Acetoacetyl-CoA. (S)-3-Hydroxybutanoyl-CoA + NAD+ <=> Acetoacetyl-CoA + NADH + H+ (R01975, EC 1.1.1.35). Catalysed by 3-hydroxyacyl-CoA dehydrogenase / enoyl-CoA hydratase / 3-hydroxybutyryl-CoA epimerase: RG1141_PA05190; 3-hydroxyacyl-CoA dehydrogenase: RG1141_CH38320.
Step 28: Acetoacetyl-CoA <=> Acetyl-CoA. 2 Acetyl-CoA <=> CoA + Acetoacetyl-CoA (R00238, EC 2.3.1.9). Catalysed by acetyl-CoA C-acetyltransferase: RG1141_CH21900, RG1141_CH37360, RG1141_CH37680, RG1141_PA05180.

[Further reactions]
- Hexadecanoic acid => Palmitoyl-CoA. ATP + Hexadecanoic acid + CoA <=> AMP + Palmitoyl-CoA + Diphosphate (R01280, EC 6.2.1.3). Catalysed by long-chain-fatty-acid---CoA ligase: RG1141_CH00910, RG1141_CH00950, RG1141_PA09020.
- Hexadecanoyl-[acp] => 3-Oxostearoyl-[acp]. Hexadecanoyl-[acp] + Malonyl-[acyl-carrier protein] <=> 3-Oxostearoyl-[acp] + Acyl-carrier protein + CO2 (R07762, EC 2.3.1.179, 2.3.1.41). Catalysed by 3-oxoacyl-[acyl-carrier-protein] synthase I: RG1141_CH41490; 3-oxoacyl-[acyl-carrier-protein] synthase II: RG1141_CH10240, RG1141_CH19410, RG1141_CH19420, RG1141_CH21910.
- 3-Oxostearoyl-[acp] => (3R)-3-Hydroxyoctadecanoyl-[acyl-carrier protein]. 3-Oxostearoyl-[acp] + NADPH + H+ <=> (3R)-3-Hydroxyoctadecanoyl-[acyl-carrier protein] + NADP+ (R07763, EC 1.1.1.100). Catalysed by 3-oxoacyl-[acyl-carrier protein] reductase: RG1141_CH08980, RG1141_CH10220, RG1141_CH22330, RG1141_CH30880, RG1141_PA04600, RG1141_PA08000, RG1141_PA08430, RG1141_PA11920, RG1141_PA12250, RG1141_PA14160, RG1141_PB01200.
- (3R)-3-Hydroxyoctadecanoyl-[acyl-carrier protein] => (2E)-Octadecenoyl-[acp]. (3R)-3-Hydroxyoctadecanoyl-[acyl-carrier protein] <=> (2E)-Octadecenoyl-[acp] + H2O (R07764, EC 2.3.1.-, 4.2.1.-). Catalysed by 3-hydroxyacyl-[acyl-carrier-protein] dehydratase: fabZ, RG1141_CH19430.
- (2E)-Octadecenoyl-[acp] => Octadecanoyl-[acyl-carrier protein]. (2E)-Octadecenoyl-[acp] + NADH + H+ <=> Octadecanoyl-[acyl-carrier protein] + NAD+ (R07765, EC 1.3.1.9). Catalysed by enoyl-[acyl-carrier protein] reductase I: RG1141_CH05900, RG1141_CH41480.

This pathway is Fatty acid metabolism - Neorhizobium galegae bv. officinalis bv. officinalis HAMBI 1141.
KEGG pathway ngl01212
Class: Pathway map

[Modules complete in this genome]
- beta-Oxidation, acyl-CoA synthesis (M00086)
- Fatty acid biosynthesis, initiation (M00082)
- Fatty acid biosynthesis, elongation (M00083)
